One subsystem of Path2Models BMID000000141712, a genome-scale metabolic model of Enterococcus faecium (strain Aus0004): 42 reactions and 13 genes.
The model assigns no subsystems; reactions are grouped by the KEGG pathway of their KEGG reaction, so a group may be only a fragment of its pathway. Arrows are two-way because the pipeline did not curate directions.

reaction | equation | compartment | EC | gene rule | PMID
R07765 | H(+) + NADH(2-) + (2E)-Octadecenoyl-[acp] <=> Octadecanoyl-[acyl-carrier protein] + NAD(+) | intracellular | 1.3.1.93 | EFAU004_01026 | -
Hexadecanoyl-[acyl-carrier protein]:malonyl-CoA C-acyltransferase(decarboxylating, oxoacyl- and enoyl-reducing) | H(+) + NADH(2-) + trans-Hexadec-2-enoyl-[acp] <=> NAD(+) + palmitoyl-[acyl-carrier protein] | intracellular | 1.3.1.9, 2.3.1.86 | EFAU004_01026 | -
R07762 | CO(2) + 3-Oxostearoyl-[acp] + holo-[acyl-carrier protein] <=> carboxyacetyl-[acyl-carrier protein] + palmitoyl-[acyl-carrier protein] | intracellular | 2.3.1.179, 2.3.1.199, 2.3.1.41 | EFAU004_01320 | -
Hexadecanoyl-[acyl-carrier protein:malonyl-CoA C-acyltransferase(decarboxylating, oxoacyl- and enoyl-reducing and thioester-hydrolysing) | H(+) + trans-Hexadec-2-enoyl-[acp] + NADPH <=> NADP(+) + palmitoyl-[acyl-carrier protein] | intracellular | 1.3.1.10, 2.3.1.85 | EFAU004_01026 | -
R07763 | H(+) + 3-Oxostearoyl-[acp] + NADPH <=> 3-Hydroxyoctadecanoyl-[acp] + NADP(+) | intracellular | 1.1.1.100 | EFAU004_00167 or EFAU004_01321 | -
R07764 | H2O + (2E)-Octadecenoyl-[acp] <=> 3-Hydroxyoctadecanoyl-[acp] | intracellular | 4.2.1.134 | EFAU004_01025 or EFAU004_01318 | -
(3R)-3-Hydroxypalmitoyl-[acyl-carrier-protein]:NADP+ oxidoreductase | H(+) + 3-oxopalmitoyl-[acyl-carrier protein] + NADPH <=> (3R)-3-Hydroxypalmitoyl-[acyl-carrier protein] + NADP(+) | intracellular | 1.1.1.100, 2.3.1.85, 2.3.1.86 | EFAU004_00167 or EFAU004_01321 | -
(3R)-3-Hydroxypalmitoyl-[acyl-carrier-protein] hydro-lyase | H2O + trans-Hexadec-2-enoyl-[acp] <=> (3R)-3-Hydroxypalmitoyl-[acyl-carrier protein] | intracellular | 2.3.1.85, 2.3.1.86, 4.2.1.59, 4.2.1.61 | EFAU004_01025 or EFAU004_01318 | -
(3R)-3-Hydroxytetradecanoyl-[acyl-carrier-protein]:NADP+ oxidoreductase | H(+) + 3-Oxotetradecanoyl-[acp] + NADPH <=> (3R)-3-Hydroxytetradecanoyl-[acyl-carrier protein] + NADP(+) | intracellular | 1.1.1.100, 2.3.1.85, 2.3.1.86 | EFAU004_00167 or EFAU004_01321 | -
(3R)-3-Hydroxypalmitoyl-[acyl-carrier-protein] hydro-lyase | H2O + trans-Tetradec-2-enoyl-[acp] <=> (3R)-3-Hydroxytetradecanoyl-[acyl-carrier protein] | intracellular | 2.3.1.85, 2.3.1.86, 4.2.1.59, 4.2.1.61 | EFAU004_01025 or EFAU004_01318 | -
(3R)-3-Hydroxydodecanoyl-[acyl-carrier-protein]:NADP+ oxidoreductase | H(+) + 3-Oxododecanoyl-[acp] + NADPH <=> (R)-3-Hydroxydodecanoyl-[acp] + NADP(+) | intracellular | 1.1.1.100, 2.3.1.85, 2.3.1.86 | EFAU004_00167 or EFAU004_01321 | -
(3R)-3-Hydroxybutanoyl-[acyl-carrier-protein] hydro-lyase | H2O + trans-Dodec-2-enoyl-[acp] <=> (R)-3-Hydroxydodecanoyl-[acp] | intracellular | 2.3.1.85, 2.3.1.86, 4.2.1.58, 4.2.1.59, 4.2.1.60, 4.2.1.61 | EFAU004_01025 or EFAU004_01318 | -
(3R)-3-Hydroxydecanoyl-[acyl-carrier-protein]:NADP+ oxidoreductase | H(+) + 3-Oxodecanoyl-[acp] + NADPH <=> (3R)-3-Hydroxydecanoyl-[acyl-carrier protein] + NADP(+) | intracellular | 1.1.1.100, 2.3.1.85, 2.3.1.86 | EFAU004_00167 or EFAU004_01321 | -
(3R)-3-Hydroxybutanoyl-[acyl-carrier-protein] hydro-lyase | H2O + trans-Dec-2-enoyl-[acp] <=> (3R)-3-Hydroxydecanoyl-[acyl-carrier protein] | intracellular | 2.3.1.85, 2.3.1.86, 4.2.1.58, 4.2.1.59, 4.2.1.60, 4.2.1.61 | EFAU004_01025 or EFAU004_01318 | -
(3R)-3-Hydroxyoctanoyl-[acyl-carrier-protein]:NADP+ oxidoreductase | H(+) + 3-Oxooctanoyl-[acp] + NADPH <=> (3R)-3-Hydroxyoctanoyl-[acyl-carrier protein] + NADP(+) | intracellular | 1.1.1.100, 2.3.1.85, 2.3.1.86 | EFAU004_00167 or EFAU004_01321 | -
(3R)-3-Hydroxybutanoyl-[acyl-carrier-protein] hydro-lyase | H2O + trans-Oct-2-enoyl-[acp] <=> (3R)-3-Hydroxyoctanoyl-[acyl-carrier protein] | intracellular | 2.3.1.85, 2.3.1.86, 4.2.1.58, 4.2.1.59, 4.2.1.61 | EFAU004_01025 or EFAU004_01318 | -
(3R)-3-Hydroxyhexanoyl-[acyl-carrier-protein]:NADP+ oxidoreductase | H(+) + 3-Oxohexanoyl-[acp] + NADPH <=> (R)-3-Hydroxyhexanoyl-[acp] + NADP(+) | intracellular | 1.1.1.100, 2.3.1.85, 2.3.1.86 | EFAU004_00167 or EFAU004_01321 | -
(3R)-3-Hydroxybutanoyl-[acyl-carrier-protein] hydro-lyase | H2O + trans-Hex-2-enoyl-[acp] <=> (R)-3-Hydroxyhexanoyl-[acp] | intracellular | 2.3.1.85, 2.3.1.86, 4.2.1.58, 4.2.1.59 | EFAU004_01025 or EFAU004_01318 | -
(3R)-3-Hydroxybutanoyl-[acyl-carrier protein]:NADP+ oxidoreductase | H(+) + acetoacetyl-[acyl-carrier protein] + NADPH <=> NADP(+) + (3R)-3-Hydroxybutanoyl-[acyl-carrier protein] | intracellular | 1.1.1.100, 2.3.1.85, 2.3.1.86 | EFAU004_00167 or EFAU004_01321 | -
(3R)-3-Hydroxybutanoyl-[acyl-carrier-protein] hydro-lyase | H2O + But-2-enoyl-[acyl-carrier protein] <=> (3R)-3-Hydroxybutanoyl-[acyl-carrier protein] | intracellular | 4.2.1.58, 4.2.1.59 | EFAU004_01025 or EFAU004_01318 | -
Tetradecanoyl-[acyl-carrier protein]:malonyl-CoA C-acyltransferase(decarboxylating, oxoacyl- and enoyl-reducing and thioester-hydrolysing) | H(+) + trans-Tetradec-2-enoyl-[acp] + NADPH <=> NADP(+) + myristoyl-[acyl-carrier protein] | intracellular | 1.3.1.10, 2.3.1.85 | EFAU004_01026 | -
Tetradecanoyl-[acyl-carrier protein]:malonyl-[acyl-carrier-protein] C-acyltransferase (decarboxylating) | CO(2) + 3-oxopalmitoyl-[acyl-carrier protein] + holo-[acyl-carrier protein] <=> carboxyacetyl-[acyl-carrier protein] + myristoyl-[acyl-carrier protein] | intracellular | 2.3.1.179, 2.3.1.180, 2.3.1.41, 2.3.1.85, 2.3.1.86 | EFAU004_01320 | -
Acyl-[acyl-carrier-protein]:malonyl-[acyl-carrier-protein] C-acyltransferase (decarboxylating) | acetyl-[acyl-carrier protein] + carboxyacetyl-[acyl-carrier protein] <=> acetoacetyl-[acyl-carrier protein] + CO(2) + holo-[acyl-carrier protein] | intracellular | 2.3.1.179, 2.3.1.180, 2.3.1.41, 2.3.1.85, 2.3.1.86 | EFAU004_01324 or EFAU004_01320 | -
acetyl-CoA:[acyl-carrier-protein] S-acetyltransferase | CoA + acetyl-[acyl-carrier protein] <=> acetyl-CoA(4-) + holo-[acyl-carrier protein] | intracellular | 2.3.1.179, 2.3.1.180, 2.3.1.38, 2.3.1.41, 2.3.1.85, 2.3.1.86 | EFAU004_01324 | -
dodecanoyl-[acyl-carrier-protein]:malonyl-[acyl-carrier-protein] C-acyltransferase (decarboxylating) | CO(2) + 3-Oxotetradecanoyl-[acp] + holo-[acyl-carrier protein] <=> carboxyacetyl-[acyl-carrier protein] + a dodecanoyl-[acp] | intracellular | 2.3.1.179, 2.3.1.180, 2.3.1.41, 2.3.1.85, 2.3.1.86 | EFAU004_01320 | -
Dodecanoyl-[acyl-carrier protein]:malonyl-CoA C-acyltransferase(decarboxylating, oxoacyl- and enoyl-reducing) | H(+) + NADH(2-) + trans-Dodec-2-enoyl-[acp] <=> a dodecanoyl-[acp] + NAD(+) | intracellular | 1.3.1.9, 2.3.1.86 | EFAU004_01026 | -
Dodecanoyl-[acyl-carrier protein]: malonyl-CoA C-acyltransferase(decarboxylating, oxoacyl- and enoyl-reducing and thioester-hydrolysing) | H(+) + trans-Dodec-2-enoyl-[acp] + NADPH <=> NADP(+) + a dodecanoyl-[acp] | intracellular | 1.3.1.10, 2.3.1.85 | EFAU004_01026 | -
Decanoyl-[acyl-carrier protein]:malonyl-CoA C-acyltransferase(decarboxylating, oxoacyl- and enoyl-reducing and thioester-hydrolysing) | H(+) + trans-Dec-2-enoyl-[acp] + NADPH <=> decanoyl-[acyl-carrier protein] + NADP(+) | intracellular | 1.3.1.10, 2.3.1.85 | EFAU004_01026 | -
Decanoyl-[acyl-carrier protein]:malonyl-[acyl-carrier-protein] C-acyltransferase (decarboxylating) | CO(2) + 3-Oxododecanoyl-[acp] + holo-[acyl-carrier protein] <=> decanoyl-[acyl-carrier protein] + carboxyacetyl-[acyl-carrier protein] | intracellular | 2.3.1.179, 2.3.1.180, 2.3.1.41, 2.3.1.85, 2.3.1.86 | EFAU004_01320 | -
Decanoyl-[acyl-carrier protein]:malonyl-CoA C-acyltransferase(decarboxylating, oxoacyl- and enoyl-reducing) | H(+) + NADH(2-) + trans-Dec-2-enoyl-[acp] <=> decanoyl-[acyl-carrier protein] + NAD(+) | intracellular | 1.3.1.9, 2.3.1.86 | EFAU004_01026 | -
Tetradecanoyl-[acyl-carrier protein]:malonyl-CoA C-acyltransferase(decarboxylating, oxoacyl- and enoyl-reducing) | H(+) + NADH(2-) + trans-Tetradec-2-enoyl-[acp] <=> myristoyl-[acyl-carrier protein] + NAD(+) | intracellular | 1.3.1.9, 2.3.1.86 | EFAU004_01026 | -
Octanoyl-[acyl-carrier protein]:malonyl-CoA C-acyltransferase(decarboxylating, oxoacyl- and enoyl-reducing) | H(+) + NADH(2-) + trans-Oct-2-enoyl-[acp] <=> NAD(+) + octanoyl-[acyl-carrier protein] | intracellular | 1.3.1.9, 2.3.1.86 | EFAU004_01026 | -
Hexanoyl-[acyl-carrier protein]:malonyl-CoA C-acyltransferase(decarboxylating, oxoacyl- and enoyl-reducing) | H(+) + NADH(2-) + trans-Hex-2-enoyl-[acp] <=> Hexanoyl-[acp] + NAD(+) | intracellular | 1.3.1.9, 2.3.1.86 | EFAU004_01026 | -
hexanoyl-[acyl-carrier protein]:malonyl-[acyl-carrier-protein] C-acyltransferase (decarboxylating) | CO(2) + 3-Oxooctanoyl-[acp] + holo-[acyl-carrier protein] <=> carboxyacetyl-[acyl-carrier protein] + Hexanoyl-[acp] | intracellular | 2.3.1.179, 2.3.1.180, 2.3.1.41, 2.3.1.85, 2.3.1.86 | EFAU004_01320 | -
Hexanoyl-[acyl-carrier protein]:oxoacyl- and enoyl-reducing and thioester-hydrolysing) | H(+) + trans-Hex-2-enoyl-[acp] + NADPH <=> Hexanoyl-[acp] + NADP(+) | intracellular | 1.3.1.10, 2.3.1.85 | EFAU004_01026 | -
Octanoyl-[acyl-carrier protein]:malonyl-CoA C-acyltransferase(decarboxylating, oxoacyl- and enoyl-reducing and thioester-hydrolysing) | H(+) + trans-Oct-2-enoyl-[acp] + NADPH <=> NADP(+) + octanoyl-[acyl-carrier protein] | intracellular | 1.3.1.10, 2.3.1.85 | EFAU004_01026 | -
Butyryl-[acyl-carrier protein]:malonyl-CoA C-acyltransferase(decarboxylating, oxoacyl- and enoyl-reducing and thioester-hydrolysing) | H(+) + But-2-enoyl-[acyl-carrier protein] + NADPH <=> Butyryl-[acp] + NADP(+) | intracellular | 1.3.1.10 | EFAU004_01026 | -
butyryl-[acyl-carrier protein]:malonyl-[acyl-carrier-protein] C-acyltransferase (decarboxylating) | CO(2) + 3-Oxohexanoyl-[acp] + holo-[acyl-carrier protein] <=> carboxyacetyl-[acyl-carrier protein] + Butyryl-[acp] | intracellular | 2.3.1.179, 2.3.1.180, 2.3.1.41, 2.3.1.85, 2.3.1.86 | EFAU004_01320 | -
Butyryl-[acyl-carrier protein]:malonyl-CoA C-acyltransferase(decarboxylating, oxoacyl- and enoyl-reducing) | H(+) + NADH(2-) + But-2-enoyl-[acyl-carrier protein] <=> Butyryl-[acp] + NAD(+) | intracellular | 1.3.1.9, 2.3.1.86 | EFAU004_01026 | -
Octanoyl-[acyl-carrier protein]:malonyl-[acyl-carrier-protein] C-acyltransferase (decarboxylating) | CO(2) + 3-Oxodecanoyl-[acp] + holo-[acyl-carrier protein] <=> carboxyacetyl-[acyl-carrier protein] + octanoyl-[acyl-carrier protein] | intracellular | 2.3.1.179, 2.3.1.180, 2.3.1.41, 2.3.1.85, 2.3.1.86 | EFAU004_01320 | -
Malonyl-CoA:[acyl-carrier-protein] S-malonyltransferase | CoA + carboxyacetyl-[acyl-carrier protein] <=> malonyl-CoA(5-) + holo-[acyl-carrier protein] | intracellular | 2.3.1.0, 2.3.1.39, 2.3.1.85, 2.3.1.86 | EFAU004_01322 or EFAU004_00345 | -
Acetyl-CoA:carbon-dioxide ligase (ADP-forming) | H(+) + malonyl-CoA(5-) + ADP + phosphate <=> acetyl-CoA(4-) + ATP + bicarbonate | intracellular | 6.4.1.2 | EFAU004_01315 or EFAU004_01316 or EFAU004_01317 or EFAU004_01319 | -

Subsystem: Fatty acid biosynthesis